One subsystem of AGORA2 Helicobacter pylori Hp M4, a genome-scale metabolic model of Helicobacter pylori Hp M4, version 2.01: 13 reactions and 17 genes.
Reactions are grouped by the subsystem they have in other AGORA2 strains.

- N2-Acetyl-L-aminoadipyl-delta-phosphate + NADPH => N2-Acetyl-L-aminoadipate semialdehyde + NADP+ + phosphate in the cytoplasm. Lysine biosynthesis AAA pathway 2/AcetylCoA to Lysine, encoded by WP_000860875.1 or DV52_RS06895.
- H2O + Lysopine + NADP+ <=> H+ + L-lysine + NADPH + Pyruvate in the cytoplasm. N2-(D-1-carboxylethyl)-L-lysine:NADP+ oxidoreductase (L-lysine-forming), encoded by DV52_RS06745 or WP_000404544.1.
- H+ + L-lysine => 1,5-Diaminopentane + CO2 in the cytoplasm. lysine decarboxylase (EC 4.1.1.18), encoded by DV52_RS04710 or WP_001158533.1.
- L-Aspartate 4-semialdehyde + Pyruvate <=> 4-hydroxy-tetrahydrodipicolinate + H2O + H+ in the cytoplasm. 4-hydroxy-tetrahydrodipicolinate synthase, encoded by 992120.3.632.peg.
- 4-hydroxy-tetrahydrodipicolinate + H+ + NADH <=> H2O + NAD+ + 2,3,4,5-Tetrahydrodipicolinate in the cytoplasm. 4-hydroxy-tetrahydrodipicolinate reductase, encoded by 992120.3.687.peg.
- H2O + Succinyl-CoA + 2,3,4,5-Tetrahydrodipicolinate => CoA + N-Succinyl-2-L-amino-6-oxoheptanedioate in the cytoplasm. tetrahydrodipicolinate succinylase (EC 2.3.1.117), encoded by 992120.3.813.peg.
- 2-Oxoglutarate + N-Succinyl-LL-2,6-diaminoheptanedioate <=> L-glutamate + N-Succinyl-2-L-amino-6-oxoheptanedioate in the cytoplasm. succinyldiaminopimelate transaminase (EC 2.6.1.17), encoded by 992120.3.811_9.peg.
- H2O + NAD+ + L-saccharopinate(1-) <=> L-allysine + L-glutamate + H+ + NADH in the cytoplasm. N6-(L-1,3-Dicarboxypropyl)-L-lysine:NAD+ oxidoreductase, encoded by WP_000557656.1.
- H2O + N6-Acetyl-LL-2,6-diaminoheptanedioate <=> LL-2,6-Diaminoheptanedioate + Acetate in the cytoplasm. N-acetyl-L,L-diaminopimelate deacetylase (EC 3.5.1.47), encoded by 992120.3.746_17.peg.
- LL-2,6-Diaminoheptanedioate <=> meso-2,6-Diaminoheptanedioate in the cytoplasm. diaminopimelate epimerase (EC 5.1.1.7), encoded by DV52_RS03570 or WP_000232410.1.
- meso-2,6-Diaminoheptanedioate + H+ => CO2 + L-lysine in the cytoplasm. diaminopimelate decarboxylase (EC 4.1.1.20), encoded by 992120.3.629_21.peg.
- H2O + N-Succinyl-LL-2,6-diaminoheptanedioate => LL-2,6-Diaminoheptanedioate + Succinate in the cytoplasm. succinyl-diaminopimelate desuccinylase (EC 3.5.1.18), encoded by 992120.3.411.peg.
- 2-oxoadipate(2-) + NAD+ + Ammonium <=> 2-aminomuconate(2-) + H2O + H+ + NADH in the cytoplasm. rxn01421, encoded by WP_001169419.1.

Subsystem: Lysine metabolism